# Arginine and proline metabolism - Flavobacterium psychrophilum V4-24
KEGG pathway fpw00330
Organism: Flavobacterium psychrophilum V4-24 (Prokaryotes > Bacteria > Bacteroidota > Flavobacterium)
Derived from the reference map by orthology, which does not show that the pathway is active here.
Only part of this genome's gene assignments is listed here.
Class: Metabolism > Amino acid metabolism

## Proline metabolism (module M00972, complete in this genome)
1) L-Ornithine <=> L-Glutamate 5-semialdehyde. L-Ornithine + 2-Oxoglutarate <=> L-Glutamate 5-semialdehyde + L-Glutamate (R00667, EC 2.6.1.13). Catalysed by ornithine--oxo-acid transaminase: rocD (IA04_03620).
2) L-Glutamate 5-semialdehyde <=> (S)-1-Pyrroline-5-carboxylate. L-Glutamate 5-semialdehyde <=> (S)-1-Pyrroline-5-carboxylate + H2O (R03314). Non-enzymatic.
3) (S)-1-Pyrroline-5-carboxylate <=> L-Proline. L-Proline + NAD+ <=> (S)-1-Pyrroline-5-carboxylate + NADH + H+ (R01248, EC 1.5.1.2). Catalysed by pyrroline-5-carboxylate reductase: IA04_00265. Alternatively: L-Proline + NADP+ <=> (S)-1-Pyrroline-5-carboxylate + NADPH + H+ (R01251, EC 1.5.1.2). Catalysed by pyrroline-5-carboxylate reductase: IA04_00265.
4) L-Proline => (S)-1-Pyrroline-5-carboxylate. L-Proline + Quinone <=> (S)-1-Pyrroline-5-carboxylate + Hydroquinone (R01253, EC 1.5.5.2). Catalysed by proline dehydrogenase: IA04_08200.

## Polyamine biosynthesis, arginine => agmatine => putrescine => spermidine (module M00133, partly present)
1) L-Arginine => Agmatine. L-Arginine <=> Agmatine + CO2 (R00566, EC 4.1.1.19). Catalysed by arginine decarboxylase: IA04_08215.
2) Agmatine => Putrescine. Agmatine + H2O <=> Putrescine + Urea (R01157, EC 3.5.3.11). Catalysed by agmatinase: IA04_10805.
3) New starting compound: S-Adenosyl-L-methionine => S-Adenosylmethioninamine. Reaction R00178.
4) S-Adenosylmethioninamine + Putrescine => Spermidine. Reaction R01920.

## Further reactions
- N4-Acetylaminobutanal => 4-Acetamidobutanoate. N4-Acetylaminobutanal + NAD+ + H2O <=> 4-Acetamidobutanoate + NADH + H+ (R05050, EC 1.2.1.3). Catalysed by aldehyde dehydrogenase (NAD+): IA04_04085.
- L-Glutamate 5-semialdehyde => L-Glutamate. L-Glutamate 5-semialdehyde + NADP+ + H2O <=> L-Glutamate + NADPH + H+ (R13148, EC 1.2.1.88). Catalysed by 1-pyrroline-5-carboxylate dehydrogenase: IA04_01975.
- 4-Aminobutyraldehyde => 4-Aminobutanoate. 4-Aminobutyraldehyde + NADP+ + H2O <=> 4-Aminobutanoate + NADPH + H+ (R01986, EC 1.2.1.3). Catalysed by aldehyde dehydrogenase (NAD+): IA04_04085.
- 4-Aminobutyraldehyde => 4-Aminobutanoate. 4-Aminobutyraldehyde + NAD+ + H2O <=> 4-Aminobutanoate + NADH + H+ (R02549, EC 1.2.1.3). Catalysed by aldehyde dehydrogenase (NAD+): IA04_04085.
- Putrescine => N-Acetylputrescine. Acetyl-CoA + Putrescine <=> CoA + N-Acetylputrescine (R01154, EC 2.3.1.57). Catalysed by diamine N-acetyltransferase: IA04_05705.
- L-Glutamate 5-semialdehyde => L-Glutamate. L-Glutamate 5-semialdehyde + NAD+ + H2O <=> L-Glutamate + NADH + H+ (R00245, EC 1.2.1.88). Catalysed by 1-pyrroline-5-carboxylate dehydrogenase: IA04_01975.
- (S)-1-Pyrroline-5-carboxylate => L-Glutamate. (S)-1-Pyrroline-5-carboxylate + NAD+ + 2 H2O <=> L-Glutamate + NADH + H+ (R00707, EC 1.2.1.88). Catalysed by 1-pyrroline-5-carboxylate dehydrogenase: IA04_01975.
- L-1-Pyrroline-3-hydroxy-5-carboxylate => Hydroxyproline. Hydroxyproline + NAD+ <=> L-1-Pyrroline-3-hydroxy-5-carboxylate + NADH + H+ (R03291, EC 1.5.1.2). Catalysed by pyrroline-5-carboxylate reductase: IA04_00265.
- L-1-Pyrroline-3-hydroxy-5-carboxylate => Hydroxyproline. Hydroxyproline + NADP+ <=> L-1-Pyrroline-3-hydroxy-5-carboxylate + NADPH + H+ (R03293, EC 1.5.1.2). Catalysed by pyrroline-5-carboxylate reductase: IA04_00265.
- L-4-Hydroxyglutamate semialdehyde => L-erythro-4-Hydroxyglutamate. L-erythro-4-Hydroxyglutamate + NADH + H+ <=> L-4-Hydroxyglutamate semialdehyde + NAD+ + H2O (R05051, EC 1.2.1.88). Catalysed by 1-pyrroline-5-carboxylate dehydrogenase: IA04_01975.
- L-erythro-4-Hydroxyglutamate => (4R)-4-Hydroxy-2-oxoglutarate. L-erythro-4-Hydroxyglutamate + 2-Oxoglutarate <=> (4R)-4-Hydroxy-2-oxoglutarate + L-Glutamate (R05052, EC 2.6.1.1). Catalysed by aspartate aminotransferase: IA04_01960, IA04_08145.
- L-1-Pyrroline-3-hydroxy-5-carboxylate => L-erythro-4-Hydroxyglutamate. L-1-Pyrroline-3-hydroxy-5-carboxylate + NAD+ + 2 H2O <=> L-erythro-4-Hydroxyglutamate + NADH + H+ (R04444, EC 1.2.1.88). Catalysed by 1-pyrroline-5-carboxylate dehydrogenase: IA04_01975.
- L-1-Pyrroline-3-hydroxy-5-carboxylate => L-erythro-4-Hydroxyglutamate. L-1-Pyrroline-3-hydroxy-5-carboxylate + NADP+ + 2 H2O <=> L-erythro-4-Hydroxyglutamate + NADPH + H+ (R04445, EC 1.2.1.88). Catalysed by 1-pyrroline-5-carboxylate dehydrogenase: IA04_01975.

## Modules complete in this genome
- Proline degradation, proline => glutamate (M00970)
- Proline metabolism (M00972)
